A KEGG organism pathway
Organism: Candidatus Kirkpatrickella diaphorinae (Prokaryotes > Bacteria > Alphaproteobacteria > Kirkpatrickella) (part 1 of 2)
Derived from the reference map by orthology, which does not show that the pathway is active here.

Reaction sequence 1
1) Cob(II)yrinate a,c diamide => Adenosyl cobyrinate a,c diamide. 2 ATP + 2 Cob(II)yrinate a,c diamide + [Reduced NADPH---hemoprotein reductase] <=> 2 Triphosphate + 2 Adenosyl cobyrinate a,c diamide + [Oxidized NADPH---hemoprotein reductase] (R12184, EC 2.5.1.17). Catalysed by cob(I)alamin adenosyltransferase: cobO (N5W20_06335).
2) Adenosyl cobyrinate a,c diamide => Adenosyl cobyrinate hexaamide. Adenosyl cobyrinate a,c diamide + 4 L-Glutamine + 4 ATP + 4 H2O <=> Adenosyl cobyrinate hexaamide + 4 L-Glutamate + 4 Orthophosphate + 4 ADP (R05225, EC 6.3.5.10). Catalysed by adenosylcobyric acid synthase: N5W20_06340.
3) Adenosyl cobyrinate hexaamide => Adenosyl cobinamide. ATP + Adenosyl cobyrinate hexaamide + (R)-1-Aminopropan-2-ol <=> ADP + Orthophosphate + Adenosyl cobinamide (R07302, EC 6.3.1.10). Catalysed by cobalamin biosynthesis protein CobC: N5W20_06355; adenosylcobinamide-phosphate synthase: cbiB (N5W20_06350).
4) Adenosyl cobinamide => Adenosyl cobinamide phosphate. Adenosyl cobinamide + ATP <=> Adenosyl cobinamide phosphate + ADP (R05221, EC 2.7.1.156). Catalysed by adenosylcobinamide kinase / adenosylcobinamide-phosphate guanylyltransferase: cobU (N5W20_06330). Alternatively: Adenosyl cobinamide + GTP <=> Adenosyl cobinamide phosphate + GDP (R06558, EC 2.7.1.156). Catalysed by adenosylcobinamide kinase / adenosylcobinamide-phosphate guanylyltransferase: cobU.
Alternative to steps 3-4: Adenosyl cobyrinate hexaamide => Adenosyl cobinamide phosphate. Adenosyl cobyrinate hexaamide + D-1-Aminopropan-2-ol O-phosphate + ATP <=> Adenosyl cobinamide phosphate + ADP + Orthophosphate (R06529, EC 6.3.1.10). Catalysed by cobalamin biosynthesis protein CobC: N5W20_06355; adenosylcobinamide-phosphate synthase: cbiB.
5) Adenosyl cobinamide phosphate => Adenosine-GDP-cobinamide. Adenosyl cobinamide phosphate + GTP <=> Adenosine-GDP-cobinamide + Diphosphate (R05222, EC 2.7.7.62). Catalysed by adenosylcobinamide kinase / adenosylcobinamide-phosphate guanylyltransferase: cobU.
6) New starting compound: Dimethylbenzimidazole => N1-(5-Phospho-alpha-D-ribosyl)-5,6-dimethylbenzimidazole. Nicotinate D-ribonucleotide + Dimethylbenzimidazole <=> Nicotinate + N1-(5-Phospho-alpha-D-ribosyl)-5,6-dimethylbenzimidazole + H+ (R04148, EC 2.4.2.21). Catalysed by nicotinate-nucleotide--dimethylbenzimidazole phosphoribosyltransferase: cobT (N5W20_06325).
7) N1-(5-Phospho-alpha-D-ribosyl)-5,6-dimethylbenzimidazole => alpha-Ribazole. N1-(5-Phospho-alpha-D-ribosyl)-5,6-dimethylbenzimidazole + H2O <=> alpha-Ribazole + Orthophosphate (R04594, EC 3.1.3.73). Catalysed by alpha-ribazole phosphatase: N5W20_06210.
8) Adenosine-GDP-cobinamide + alpha-Ribazole => Cobamide coenzyme. Cobamide coenzyme + GMP <=> Adenosine-GDP-cobinamide + alpha-Ribazole (R05223, EC 2.7.8.26). Catalysed by adenosylcobinamide-GDP ribazoletransferase: N5W20_06320.

Reaction sequence 2
1) Malonyl-[acyl-carrier protein] => Malonyl-[acp] methyl ester. S-Adenosyl-L-methionine + Malonyl-[acyl-carrier protein] <=> S-Adenosyl-L-homocysteine + Malonyl-[acp] methyl ester (R09543, EC 2.1.1.197). Catalysed by malonyl-CoA O-methyltransferase: N5W20_06400.
2) Malonyl-[acp] methyl ester => 3-Ketoglutaryl-[acp] methyl ester. Malonyl-[acp] methyl ester + Malonyl-[acyl-carrier protein] <=> 3-Ketoglutaryl-[acp] methyl ester + CO2 + Acyl-carrier protein (R10115, EC 2.3.1.179). Catalysed by 3-oxoacyl-[acyl-carrier-protein] synthase II: fabF (N5W20_01585), N5W20_07955, N5W20_07980.
3) 3-Ketoglutaryl-[acp] methyl ester => 3-Hydroxyglutaryl-[acp] methyl ester. 3-Ketoglutaryl-[acp] methyl ester + NADPH + H+ <=> 3-Hydroxyglutaryl-[acp] methyl ester + NADP+ (R10116, EC 1.1.1.100). Catalysed by 3-oxoacyl-[acyl-carrier protein] reductase: fabG (N5W20_01575).
4) 3-Hydroxyglutaryl-[acp] methyl ester => Enoylglutaryl-[acp] methyl ester. 3-Hydroxyglutaryl-[acp] methyl ester <=> Enoylglutaryl-[acp] methyl ester + H2O (R10117, EC 4.2.1.59). Catalysed by 3-hydroxyacyl-[acyl-carrier-protein] dehydratase: fabZ (N5W20_04915).
5) Enoylglutaryl-[acp] methyl ester => Glutaryl-[acp] methyl ester. Enoylglutaryl-[acp] methyl ester + NADPH + H+ <=> Glutaryl-[acp] methyl ester + NADP+ (R10118, EC 1.3.1.10). Catalysed by enoyl-[acyl-carrier protein] reductase I: fabI (N5W20_04165).
6) Glutaryl-[acp] methyl ester => 3-Ketopimeloyl-[acp] methyl ester. Glutaryl-[acp] methyl ester + Malonyl-[acyl-carrier protein] <=> 3-Ketopimeloyl-[acp] methyl ester + CO2 + Acyl-carrier protein (R10119, EC 2.3.1.179). Catalysed by 3-oxoacyl-[acyl-carrier-protein] synthase II: fabF, N5W20_07955, N5W20_07980.
7) 3-Ketopimeloyl-[acp] methyl ester => 3-Hydroxypimeloyl-[acp] methyl ester. 3-Ketopimeloyl-[acp] methyl ester + NADPH + H+ <=> 3-Hydroxypimeloyl-[acp] methyl ester + NADP+ (R10120, EC 1.1.1.100). Catalysed by 3-oxoacyl-[acyl-carrier protein] reductase: fabG.
8) 3-Hydroxypimeloyl-[acp] methyl ester => Enoylpimeloyl-[acp] methyl ester. 3-Hydroxypimeloyl-[acp] methyl ester <=> Enoylpimeloyl-[acp] methyl ester + H2O (R10121, EC 4.2.1.59). Catalysed by 3-hydroxyacyl-[acyl-carrier-protein] dehydratase: fabZ.
9) Enoylpimeloyl-[acp] methyl ester => Pimeloyl-[acyl-carrier protein] methyl ester. Enoylpimeloyl-[acp] methyl ester + NADPH + H+ <=> Pimeloyl-[acyl-carrier protein] methyl ester + NADP+ (R10122, EC 1.3.1.10). Catalysed by enoyl-[acyl-carrier protein] reductase I: fabI.
10) Pimeloyl-[acyl-carrier protein] methyl ester => Pimeloyl-[acyl-carrier protein]. Pimeloyl-[acyl-carrier protein] methyl ester + H2O <=> Pimeloyl-[acyl-carrier protein] + Methanol (R09725, EC 3.1.1.85). Catalysed by pimeloyl-[acyl-carrier protein] methyl ester esterase: N5W20_06395.

Reaction sequence 3
1) UMP <=> UDP. ATP + UMP <=> ADP + UDP (R00158, EC 2.7.4.22). Catalysed by uridylate kinase: pyrH (N5W20_04960).
2) UDP <=> UTP. ATP + UDP <=> ADP + UTP (R00156, EC 2.7.4.6). Catalysed by nucleoside-diphosphate kinase: ndk (N5W20_04415).
3) UTP => CTP. ATP + UTP + Ammonia <=> ADP + Orthophosphate + CTP (R00571, EC 6.3.4.2). Catalysed by CTP synthase: N5W20_03260. Alternatively: ATP + UTP + L-Glutamine + H2O <=> ADP + Orthophosphate + CTP + L-Glutamate (R00573, EC 6.3.4.2). Catalysed by CTP synthase: N5W20_03260.
4) CTP <=> CDP. ATP + CDP <=> ADP + CTP (R00570, EC 2.7.4.6). Catalysed by nucleoside-diphosphate kinase: ndk.

Reaction sequence 4
1) Pantothenate => D-4'-Phosphopantothenate. ATP + Pantothenate <=> ADP + D-4'-Phosphopantothenate (R03018, EC 2.7.1.33). Catalysed by type III pantothenate kinase: N5W20_02395.
2) D-4'-Phosphopantothenate => (R)-4'-Phosphopantothenoyl-L-cysteine. CTP + D-4'-Phosphopantothenate + L-Cysteine <=> CMP + Diphosphate + (R)-4'-Phosphopantothenoyl-L-cysteine (R04231, EC 6.3.2.5). Catalysed by phosphopantothenoylcysteine decarboxylase / phosphopantothenate---cysteine ligase: coaBC (N5W20_02965).
3) (R)-4'-Phosphopantothenoyl-L-cysteine => Pantetheine 4'-phosphate. (R)-4'-Phosphopantothenoyl-L-cysteine <=> Pantetheine 4'-phosphate + CO2 (R03269, EC 4.1.1.36). Catalysed by phosphopantothenoylcysteine decarboxylase / phosphopantothenate---cysteine ligase: coaBC.
4) Pantetheine 4'-phosphate => Dephospho-CoA. ATP + Pantetheine 4'-phosphate <=> Diphosphate + Dephospho-CoA (R03035, EC 2.7.7.3). Catalysed by pantetheine-phosphate adenylyltransferase: coaD (N5W20_08515).
5) Dephospho-CoA => CoA. ATP + Dephospho-CoA <=> ADP + CoA (R00130, EC 2.7.1.24). Catalysed by dephospho-CoA kinase: coaE (N5W20_04285).

Reaction sequence 5
1) Pimeloyl-[acyl-carrier protein] => 8-Amino-7-oxononanoate. Pimeloyl-[acyl-carrier protein] + L-Alanine <=> 8-Amino-7-oxononanoate + Acyl-carrier protein + CO2 (R10124, EC 2.3.1.47). Catalysed by 8-amino-7-oxononanoate synthase: N5W20_01650, N5W20_06390.
2) New starting compound: Pimeloyl-CoA => 8-Amino-7-oxononanoate. Pimeloyl-CoA + L-Alanine <=> 8-Amino-7-oxononanoate + CoA + CO2 (R03210, EC 2.3.1.47). Catalysed by 8-amino-7-oxononanoate synthase: N5W20_01650, N5W20_06390.
3) 8-Amino-7-oxononanoate => 7,8-Diaminononanoate. S-Adenosyl-L-methionine + 8-Amino-7-oxononanoate <=> S-Adenosyl-4-methylthio-2-oxobutanoate + 7,8-Diaminononanoate (R03231, EC 2.6.1.62). Catalysed by adenosylmethionine---8-amino-7-oxononanoate aminotransferase: N5W20_06385.
4) 7,8-Diaminononanoate => Dethiobiotin. ATP + 7,8-Diaminononanoate + CO2 <=> ADP + Orthophosphate + Dethiobiotin (R03182, EC 6.3.3.3). Catalysed by dethiobiotin synthetase: bioD (N5W20_06405).
5) Dethiobiotin => Biotin. Dethiobiotin + Sulfur donor + 2 S-Adenosyl-L-methionine + 2 e- + 2 H+ <=> Biotin + 2 L-Methionine + 2 5'-Deoxyadenosine (R01078, EC 2.8.1.6). Catalysed by biotin synthase: bioB (N5W20_01535).

Reaction sequence 6
1) IMP => N6-(1,2-Dicarboxyethyl)-AMP. GTP + IMP + L-Aspartate <=> GDP + Orthophosphate + N6-(1,2-Dicarboxyethyl)-AMP (R01135, EC 6.3.4.4). Catalysed by adenylosuccinate synthase: N5W20_00325.
2) N6-(1,2-Dicarboxyethyl)-AMP => AMP. N6-(1,2-Dicarboxyethyl)-AMP <=> Fumarate + AMP (R01083, EC 4.3.2.2). Catalysed by adenylosuccinate lyase: purB (N5W20_03175).
3) AMP => ADP. ATP + AMP <=> 2 ADP (R00127, EC 2.7.4.3). Catalysed by adenylate kinase: N5W20_00970.
4) ADP => ATP. ATP + NDP <=> ADP + Nucleoside triphosphate (R00331, EC 2.7.4.6). Catalysed by nucleoside-diphosphate kinase: ndk.

Reaction sequence 7
1) Octanoyl-[acp] => [Lipoyl-carrier protein E2]-N6-octanoyl-L-lysine. Octanoyl-[acp] + Lipoyl-carrier protein E2 <=> [Lipoyl-carrier protein E2]-N6-octanoyl-L-lysine + Acyl-carrier protein (R12427, EC 2.3.1.181). Catalysed by lipoyl(octanoyl) transferase: lipB (N5W20_02575).
2) [Lipoyl-carrier protein E2]-N6-octanoyl-L-lysine => Enzyme N6-(dihydrolipoyl)lysine. [Lipoyl-carrier protein E2]-N6-octanoyl-L-lysine + [Fe-S] cluster scaffold protein carrying a [4Fe-4S]2+ cluster + 2 S-Adenosyl-L-methionine + 2 Reduced [2Fe-2S] ferredoxin + 8 H+ <=> Enzyme N6-(dihydrolipoyl)lysine + [Fe-S] cluster scaffold protein + 2 Hydrogen sulfide + 4 Fe2+ + 2 L-Methionine + 2 5'-Deoxyadenosine + 2 Oxidized [2Fe-2S] ferredoxin (R12423, EC 2.8.1.8). Catalysed by lipoyl synthase: lipA (N5W20_03205).
3) From the substrate of step 1: Octanoyl-[acp] => [Glycine cleavage system H]-N6-octanoyl-L-lysine. Octanoyl-[acp] + Glycine cleavage system H <=> [Glycine cleavage system H]-N6-octanoyl-L-lysine + Acyl-carrier protein (R12428, EC 2.3.1.181). Catalysed by lipoyl(octanoyl) transferase: lipB.
4) [Glycine cleavage system H]-N6-octanoyl-L-lysine => Dihydrolipoylprotein. [Glycine cleavage system H]-N6-octanoyl-L-lysine + [Fe-S] cluster scaffold protein carrying a [4Fe-4S]2+ cluster + 2 S-Adenosyl-L-methionine + 2 Reduced [2Fe-2S] ferredoxin + 8 H+ <=> Dihydrolipoylprotein + [Fe-S] cluster scaffold protein + 2 Hydrogen sulfide + 4 Fe2+ + 2 L-Methionine + 2 5'-Deoxyadenosine + 2 Oxidized [2Fe-2S] ferredoxin (R12424, EC 2.8.1.8). Catalysed by lipoyl synthase: lipA.

Reaction sequence 8
1) L-Glutamate => gamma-L-Glutamyl-L-cysteine. ATP + L-Glutamate + L-Cysteine <=> ADP + Orthophosphate + gamma-L-Glutamyl-L-cysteine (R00894, EC 6.3.2.2). Catalysed by glutamate---cysteine ligase: N5W20_04215.
2) gamma-L-Glutamyl-L-cysteine => Glutathione. ATP + gamma-L-Glutamyl-L-cysteine + Glycine <=> ADP + Orthophosphate + Glutathione (R00497, EC 6.3.2.3). Catalysed by glutathione synthase: gshB (N5W20_04715).

Reaction sequence 9 (genes listed for only part of it)
1) Uroporphyrinogen III => Precorrin 2. 2 S-Adenosyl-L-methionine + Uroporphyrinogen III <=> 2 S-Adenosyl-L-homocysteine + Precorrin 2 (R03194, EC 2.1.1.107). Catalysed by uroporphyrin-III C-methyltransferase / precorrin-2 dehydrogenase / sirohydrochlorin ferrochelatase: cysG (N5W20_06125).
2) Precorrin 2 => Sirohydrochlorin. Precorrin 2 + NAD+ <=> Sirohydrochlorin + NADH + H+ (R03947, EC 1.3.1.76). Catalysed by uroporphyrin-III C-methyltransferase / precorrin-2 dehydrogenase / sirohydrochlorin ferrochelatase: cysG.
3) Sirohydrochlorin => Cobalt-sirohydrochlorin. Reaction R05807. No gene is listed for this step.
4) Cobalt-sirohydrochlorin => Cobalt-factor III. Cobalt-sirohydrochlorin + S-Adenosyl-L-methionine <=> Cobalt-factor III + S-Adenosyl-L-homocysteine (R05808, EC 2.1.1.151). Catalysed by precorrin-2/cobalt-factor-2 C20-methyltransferase: N5W20_09060.
5) Cobalt-factor III => Cobalt-precorrin 4. S-Adenosyl-L-methionine + Cobalt-factor III + Reduced acceptor <=> S-Adenosyl-L-homocysteine + Cobalt-precorrin 4 + Acceptor (R11580, EC 2.1.1.272). Catalysed by precorrin-3B C17-methyltransferase / cobalt-factor III methyltransferase: cobJ (N5W20_09065).
6) Cobalt-precorrin 4 => Cobalt-precorrin 5A. Cobalt-precorrin 4 + S-Adenosyl-L-methionine <=> Cobalt-precorrin 5A + S-Adenosyl-L-homocysteine (R05810, EC 2.1.1.271). Catalysed by precorrin-4/cobalt-precorrin-4 C11-methyltransferase: cobM (N5W20_09085).
7) Cobalt-precorrin 5A => Cobalt-precorrin 5B. Cobalt-precorrin 5A + H2O <=> Cobalt-precorrin 5B + Acetaldehyde (R07772, EC 3.7.1.12). Catalysed by cobalt-precorrin 5A hydrolase: N5W20_09080.
8) Cobalt-precorrin 5B => Cobalt-precorrin 6. Cobalt-precorrin 5B + S-Adenosyl-L-methionine <=> Cobalt-precorrin 6 + S-Adenosyl-L-homocysteine (R07773, EC 2.1.1.195). Catalysed by cobalt-precorrin-5B (C1)-methyltransferase: N5W20_06235.
9) Cobalt-precorrin 6 => Cobalt-dihydro-precorrin 6. Cobalt-precorrin 6 + NADH + H+ <=> Cobalt-dihydro-precorrin 6 + NAD+ (R05812, EC 1.3.1.106). Catalysed by precorrin-6A/cobalt-precorrin-6A reductase: N5W20_09070.
10) Cobalt-dihydro-precorrin 6 => Cobalt-precorrin 7. Cobalt-dihydro-precorrin 6 + S-Adenosyl-L-methionine <=> Cobalt-precorrin 7 + S-Adenosyl-L-homocysteine + CO2 (R07774, EC 2.1.1.196). Catalysed by precorrin-6B C5,15-methyltransferase / cobalt-precorrin-6B C5,C15-methyltransferase: cbiE (N5W20_09075).
11) Cobalt-precorrin 7 => Cobalt-precorrin 8. Cobalt-precorrin 7 + S-Adenosyl-L-methionine <=> Cobalt-precorrin 8 + S-Adenosyl-L-homocysteine (R07775, EC 2.1.1.289). Catalysed by precorrin-6B C5,15-methyltransferase / cobalt-precorrin-6B C5,C15-methyltransferase: cbiE.
12) Cobalt-precorrin 8 <=> Cobyrinate (R05814, EC 5.4.99.60). Catalysed by precorrin-8X/cobalt-precorrin-8 methylmutase: N5W20_09055.
13) Cobyrinate => Cob(II)yrinate a,c diamide. Cobyrinate + 2 L-Glutamine + 2 ATP + 2 H2O <=> Cob(II)yrinate a,c diamide + 2 L-Glutamate + 2 ADP + 2 Orthophosphate (R05815, EC 6.3.5.11). Catalysed by cobyrinic acid a,c-diamide synthase: N5W20_06215.

Reaction sequence 10 (genes listed for only part of it)
1) Uroporphyrinogen III => Precorrin 2. Reaction R03194 (cysG), as in step 1 of reaction sequence 9.
2) Precorrin 2 => Precorrin 3A. S-Adenosyl-L-methionine + Precorrin 2 <=> S-Adenosyl-L-homocysteine + Precorrin 3A + H+ (R03948, EC 2.1.1.130). Catalysed by precorrin-2/cobalt-factor-2 C20-methyltransferase: N5W20_09060.
3) Precorrin 3A => Precorrin 3B. Precorrin 3A + Oxygen + NADH + H+ <=> Precorrin 3B + NAD+ + H2O (R05217, EC 1.14.13.83). Catalysed by precorrin-3B synthase: N5W20_09050.
4) Precorrin 3B => Precorrin 4. S-Adenosyl-L-methionine + Precorrin 3B <=> S-Adenosyl-L-homocysteine + Precorrin 4 (R05180, EC 2.1.1.131). Catalysed by precorrin-3B C17-methyltransferase / cobalt-factor III methyltransferase: cobJ.
5) Precorrin 4 => Precorrin 5. S-Adenosyl-L-methionine + Precorrin 4 <=> S-Adenosyl-L-homocysteine + Precorrin 5 (R05181, EC 2.1.1.133). Catalysed by precorrin-4/cobalt-precorrin-4 C11-methyltransferase: cobM.
6) Precorrin 5 => Precorrin 6X. Reaction R05219. No gene is listed for this step.
7) Precorrin 6X => Precorrin 6Y. Precorrin 6Y + NADP+ <=> Precorrin 6X + NADPH + H+ (R05150, EC 1.3.1.54). Catalysed by precorrin-6A/cobalt-precorrin-6A reductase: N5W20_09070.
8) Precorrin 6Y => Precorrin 8X. 2 S-Adenosyl-L-methionine + Precorrin 6Y <=> 2 S-Adenosyl-L-homocysteine + Precorrin 8X + CO2 (R05149, EC 2.1.1.132). Catalysed by precorrin-6B C5,15-methyltransferase / cobalt-precorrin-6B C5,C15-methyltransferase: cbiE.
9) Precorrin 8X <=> Hydrogenobyrinate (R05177, EC 5.4.99.61). Catalysed by precorrin-8X/cobalt-precorrin-8 methylmutase: N5W20_09055.
10) Hydrogenobyrinate => Hydrogenobyrinate a,c diamide. Hydrogenobyrinate + 2 L-Glutamine + 2 ATP + 2 H2O <=> Hydrogenobyrinate a,c diamide + 2 Orthophosphate + 2 L-Glutamate + 2 ADP (R05224, EC 6.3.5.9). Catalysed by cobyrinic acid a,c-diamide synthase: N5W20_06215.
11) Hydrogenobyrinate a,c diamide => Cob(II)yrinate a,c diamide. Hydrogenobyrinate a,c diamide + Cobalt ion + ATP + H2O <=> Cob(II)yrinate a,c diamide + Orthophosphate + ADP + H+ (R05227, EC 6.6.1.2). Catalysed by cobaltochelatase CobN: cobN (N5W20_06220); cobaltochelatase CobS: N5W20_02555; cobaltochelatase CobT: N5W20_02550.

Reaction sequence 11 (genes listed for only part of it)
1) GTP => 2,5-Diamino-6-(5-phospho-D-ribosylamino)pyrimidin-4(3H)-one. GTP + 4 H2O <=> Formate + 2,5-Diamino-6-(5-phospho-D-ribosylamino)pyrimidin-4(3H)-one + 2 Orthophosphate (R00425, EC 3.5.4.25). Catalysed by 3,4-dihydroxy 2-butanone 4-phosphate synthase / GTP cyclohydrolase II: ribA (N5W20_07550).
2) 2,5-Diamino-6-(5-phospho-D-ribosylamino)pyrimidin-4(3H)-one => 5-Amino-6-(5'-phosphoribosylamino)uracil. 2,5-Diamino-6-(5-phospho-D-ribosylamino)pyrimidin-4(3H)-one + H2O <=> 5-Amino-6-(5'-phosphoribosylamino)uracil + Ammonia (R03459, EC 3.5.4.26). Catalysed by diaminohydroxyphosphoribosylaminopyrimidine deaminase / 5-amino-6-(5-phosphoribosylamino)uracil reductase: ribD (N5W20_07540).
3) 5-Amino-6-(5'-phosphoribosylamino)uracil => 5-Amino-6-(5'-phospho-D-ribitylamino)uracil. 5-Amino-6-(5'-phospho-D-ribitylamino)uracil + NADP+ <=> 5-Amino-6-(5'-phosphoribosylamino)uracil + NADPH + H+ (R03458, EC 1.1.1.193). Catalysed by diaminohydroxyphosphoribosylaminopyrimidine deaminase / 5-amino-6-(5-phosphoribosylamino)uracil reductase: ribD.
4) 5-Amino-6-(5'-phospho-D-ribitylamino)uracil => 5-Amino-6-(1-D-ribitylamino)uracil. Reaction R07280. No gene is listed for this step.
5) New starting compound: D-Ribulose 5-phosphate => L-3,4-Dihydroxybutan-2-one 4-phosphate. D-Ribulose 5-phosphate <=> L-3,4-Dihydroxybutan-2-one 4-phosphate + Formate (R07281, EC 4.1.99.12). Catalysed by 3,4-dihydroxy 2-butanone 4-phosphate synthase / GTP cyclohydrolase II: ribA.
6) 5-Amino-6-(1-D-ribitylamino)uracil + L-3,4-Dihydroxybutan-2-one 4-phosphate => 6,7-Dimethyl-8-(D-ribityl)lumazine. 5-Amino-6-(1-D-ribitylamino)uracil + L-3,4-Dihydroxybutan-2-one 4-phosphate <=> 6,7-Dimethyl-8-(D-ribityl)lumazine + 2 H2O + Orthophosphate (R04457, EC 2.5.1.78). Catalysed by 6,7-dimethyl-8-ribityllumazine synthase: ribH (N5W20_07555).

Name of this pathway: Biosynthesis of cofactors - Candidatus Kirkpatrickella diaphorinae
KEGG pathway kdp01240
Class: Pathway map
